Pathway: Carbon metabolism - Flavobacterium oryzagri
KEGG pathway flk01200
Organism: Flavobacterium oryzagri (Prokaryotes > Bacteria > Bacteroidota > Flavobacterium)
Genes are placed on KEGG's reference pathway by orthology. The organism may not use every step.
Only part of this genome's gene assignments is listed here.
Class: Pathway map

Glycine cleavage system (module M00621, partly present):
1. Glycine + Lipoylprotein => [Protein]-S8-aminomethyldihydrolipoyllysine + CO2. Reaction R03425.
2. [Protein]-S8-aminomethyldihydrolipoyllysine + Tetrahydrofolate <=> Dihydrolipoylprotein + 5,10-Methylenetetrahydrofolate + Ammonia (R04125, EC 2.1.2.10). Catalysed by glycine cleavage system T protein (aminomethyltransferase): gcvT (SCB73_14520).
3. Dihydrolipoylprotein => Lipoylprotein. Dihydrolipoylprotein + NAD+ <=> Lipoylprotein + NADH + H+ (R03815, EC 1.8.1.4). Catalysed by dihydrolipoyl dehydrogenase: lpdA (SCB73_12215), lpdA (SCB73_21135).
4. From the substrate of step 2: Glycine + Tetrahydrofolate => Ammonia + 5,10-Methylenetetrahydrofolate. Glycine + Tetrahydrofolate + NAD+ <=> 5,10-Methylenetetrahydrofolate + Ammonia + CO2 + NADH + H+ (R01221, EC 1.4.1.27). Catalysed by dihydrolipoyl dehydrogenase: lpdA; glycine cleavage system T protein (aminomethyltransferase): gcvT.

Further reactions:
Acetyl-CoA => Malonyl-CoA. ATP + Acetyl-CoA + HCO3- <=> ADP + Orthophosphate + Malonyl-CoA (R00742, EC 6.4.1.2). Catalysed by acetyl-CoA carboxylase, biotin carboxylase subunit: accC (SCB73_05305); acetyl-CoA carboxylase carboxyl transferase subunit beta: accD (SCB73_09145).
(R)-Methylmalonyl-CoA <=> Succinyl-CoA (R00833, EC 5.4.99.2). Catalysed by methylmalonyl-CoA mutase: scpA (SCB73_02015).
Fumarate <=> (S)-Malate. (S)-Malate <=> Fumarate + H2O (R01082, EC 4.2.1.2). Catalysed by fumarate hydratase, class II: fumC (SCB73_00430).
Succinate <=> Succinyl-CoA. ATP + Succinate + CoA <=> ADP + Orthophosphate + Succinyl-CoA (R00405, EC 6.2.1.5). Catalysed by succinyl-CoA synthetase alpha subunit: sucD (SCB73_17010); succinyl-CoA synthetase beta subunit: sucC (SCB73_12385).
D-Glyceraldehyde 3-phosphate <=> Glycerone phosphate (R01015, EC 5.3.1.1). Catalysed by triosephosphate isomerase (TIM): tpiA (SCB73_15035).
D-Fructose 6-phosphate => D-Fructose 1,6-bisphosphate. ATP + D-Fructose 6-phosphate <=> ADP + D-Fructose 1,6-bisphosphate (R00756, EC 2.7.1.11). Catalysed by 6-phosphofructokinase 1: pfkA (SCB73_20700).
Phosphoenolpyruvate => Pyruvate. ATP + Pyruvate <=> ADP + Phosphoenolpyruvate (R00200, EC 2.7.1.40). Catalysed by pyruvate kinase: pyk (SCB73_07515).
Acetate => Acetyl-CoA. ATP + Acetate + CoA <=> AMP + Diphosphate + Acetyl-CoA (R00235, EC 6.2.1.1). Catalysed by acetyl-CoA synthetase: acs (SCB73_17220).
3-Phosphonooxypyruvate => O-Phospho-L-serine. O-Phospho-L-serine + 2-Oxoglutarate <=> 3-Phosphonooxypyruvate + L-Glutamate (R04173, EC 2.6.1.52). Catalysed by phosphoserine aminotransferase: serC (SCB73_14065).
Pyruvate => Acetyl-CoA. Pyruvate + CoA + NAD+ <=> Acetyl-CoA + CO2 + NADH + H+ (R00209, EC 1.2.1.104). Catalysed by dihydrolipoyl dehydrogenase: lpdA.
2-Oxoglutarate => Succinyl-CoA. 2-Oxoglutarate + CoA + NAD+ <=> Succinyl-CoA + CO2 + NADH + H+ (R08549, EC 1.2.1.105). Catalysed by dihydrolipoyl dehydrogenase: lpdA; 2-oxoglutarate dehydrogenase E2 component (dihydrolipoamide succinyltransferase): odhB (SCB73_08045).
L-Serine => Ammonia + Pyruvate. L-Serine <=> Pyruvate + Ammonia (R00220, EC 4.3.1.19). Catalysed by threonine dehydratase: ilvA (SCB73_11500).
